One subsystem of oxidative_stress_state (tracykuper/mimics), a genome-scale metabolic model of Pseudomonas aeruginosa UCBPP-PA14: 4 reactions and 7 genes.

reaction | equation | compartment | EC | gene rule | PMID
Acyl-CoA dehydrogenase (butanoyl-CoA) | FAD + Butyryl-CoA => Crotonyl-CoA + FADH2 | default | 1.3.3.6, 1.3.99.-, 1.3.99.2, 1.3.99.3 | PA14_52900 or PA14_06600 or acdA [PA14_31540] | -
GLUTCOADHc | CO2 + Crotonyl-CoA + FADH2 => FAD + H+ + Glutaryl-CoA | default | 1.3.8.6, 1.3.99.7 | gcdH [PA14_05840] | -
(3R)-3-Hydroxyoctadecanoyl-[acyl-carrier-protein]:NADP+ oxidoreductase | NADPH + H+ + 3-Oxostearoyl-[acp] => NADP + (3R)-3-Hydroxyoctadecanoyl-[acyl-carrier protein] | default | 1.1.1.330 | fabG [PA14_25660] | -
enoyl-[acyl-carrier-protein] reductase (NADH) (n-C18:1) | NADH + H+ + trans-3-cis-11-vacceoyl-[acyl-carrier protein] => NAD + Octadecenoyl-ACP | default | 1.3.1.9 | PA14_40890 or PA14_43180 | -

Subsystem: Fatty acid metabolism